# Cardiolipin Biosynthesis CL(20:2(11Z,14Z)/16:1(9Z)/18:4(6Z,9Z,12Z,15Z)/20:3(11Z,14Z,17Z)) (SMP0220898)

Organism: Homo sapiens
Category: Metabolite Pathway / Metabolic

## Summary
Cardiolipin (CL) is an important component of the inner mitochondrial membrane where it constitutes about 20% of the total lipid composition. It is essential for the optimal function of numerous enzymes that are involved in mitochondrial energy metabolism (Wikipedia). Cardiolipin biosynthesis occurs mainly in the mitochondria, but there also exists an alternative synthesis route for CDP-diacylglycerol that takes place in the endoplasmic reticulum. This second route may supplement this pathway. All membrane-localized enzymes are coloured dark green in the image. First, dihydroxyacetone phosphate (or glycerone phosphate) from glycolysis is used by the cytosolic enzyme glycerol-3-phosphate dehydrogenase [NAD(+)] to synthesize sn-glycerol 3-phosphate. Second, the mitochondrial outer membrane enzyme glycerol-3-phosphate acyltransferase esterifies an acyl-group to the sn-1 position of sn-glycerol 3-phosphate to form 1-acyl-sn-glycerol 3-phosphate (lysophosphatidic acid or LPA). Third, the enzyme 1-acyl-sn-glycerol-3-phosphate acyltransferase converts LPA into phosphatidic acid (PA or 1,2-diacyl-sn-glycerol 3-phosphate) by esterifying an acyl-group to the sn-2 position of the glycerol backbone. PA is then transferred to the inner mitochondrial membrane to continue cardiolipin synthesis. Fourth, magnesium-dependent phosphatidate cytidylyltransferase catalyzes the conversion of PA into CDP-diacylglycerol. Fifth, CDP-diacylglycerol--glycerol-3-phosphate 3-phosphatidyltransferase synthesizes phosphatidylglycerophosphate (PGP). Sixth, phosphatidylglycerophosphatase and protein-tyrosine phosphatase dephosphorylates PGP to form phosphatidylglycerol (PG). Last, cardiolipin synthase catalyzes the synthesis of cardiolipin by transferring a phosphatidyl group from a second CDP-diacylglycerol to PG. It requires a divalent metal cation cofactor.

## Reactions among these elements
1. Dihydroxyacetone phosphate + NADH => Glycerol 3-phosphate + NAD; enzyme: Glycerol-3-phosphate dehydrogenase [NAD(+)], cytoplasmic (GPD1)
2. Eicosadienoyl-CoA + Glycerol 3-phosphate => Coenzyme A + LysoPA(20:2(11Z,14Z)/0:0); enzyme: Glycerol-3-phosphate acyltransferase (GPAM)

## Proteins
Glycerol-3-phosphate dehydrogenase [NAD(+)], cytoplasmic (GPD1, P21695); 1-Acyl-sn-glycerol-3-phosphate acyltransferase epsilon (AGPAT5, Q9NUQ2); Phosphatidate cytidylyltransferase 2 (CDS2, O95674); CDP-diacylglycerol--glycerol-3-phosphate 3-phosphatidyltransferase, mitochondrial (PGS1, Q32NB8); Phosphatidylglycerophosphatase and protein-tyrosine phosphatase 1 (PTPMT1, Q8WUK0); Cardiolipin synthase (CRLS1, Q9UJA2); Glycerol-3-phosphate acyltransferase

## Genes in the diagram
GPAM

## Metabolites
Coenzyme A; Cytidine monophosphate; Cytidine triphosphate; Dihydroxyacetone phosphate; Eicosadienoyl-CoA; Glycerol 3-phosphate; Hydrogen Ion; LysoPA(20:2(11Z,14Z)/0:0); NAD; NADH; PA(20:2(11Z,14Z)/16:1(9Z)); Palmitoleyl-CoA; PG(16:0/16:0); Phosphate; Pyrophosphate; Water

## References
PMID 16678169, PMID 21173190, PMID 22409430, PMID 18238778, PMID 16460752, PMID 24549054, PMID 7772607, PMID 14702039, PMID 17974005